GCF_009874135.1 (pascalaldo/bigg_models_data): Transport, Inner Membrane
Organism: an organism or community that the file does not name
55 reactions and 62 genes.
The model file names no subsystems; reactions are grouped by the subsystem or pathway that their identifiers have in BiGG, VMH, KEGG or MetaCyc, so a group may be only a fragment of its pathway.

reaction | equation | compartment | EC | gene rule | PMID
1,2 diacylglycerol transport via flipping (periplasm to cytoplasm, n-C16:0) | 1,2-Diacyl-sn-glycerol (dihexadecanoyl, n-C16:0) [periplasm] => 1,2-Diacyl-sn-glycerol (dihexadecanoyl, n-C16:0) [cytosol] | several | - | - | -
Adenine transport via proton symport (reversible) (periplasm) | Adenine [periplasm] + H+ [periplasm] => Adenine [cytosol] + H+ [cytosol] | several | - | CLOINNGCF_009874135_18720 | -
AEP transport via ABC system periplasm | 2-Aminoethylphosphonate [periplasm] + ATP [cytosol] + H2O [cytosol] => 2-Aminoethylphosphonate [cytosol] + ADP [cytosol] + H+ [cytosol] + Phosphate [cytosol] | several | - | CLOINNGCF_009874135_04240 or (CLOINNGCF_009874135_19510 and CLOINNGCF_009874135_20490 and CLOINNGCF_009874135_20495) | -
Quorum signal AI-2 exporter | (2R,4S)-2-methyl-2,3,3,4-tetrahydroxytetrahydrofuran [cytosol] => (2R,4S)-2-methyl-2,3,3,4-tetrahydroxytetrahydrofuran [periplasm] | several | - | CLOINNGCF_009874135_20385 | -
D-alanyl-D-alanine (DalaDala) transport via ABC system (periplasm) | D-Alanyl-D-alanine [periplasm] + ATP [cytosol] + H2O [cytosol] => ADP [cytosol] + D-Alanyl-D-alanine [cytosol] + H+ [cytosol] + Phosphate [cytosol] | several | - | CLOINNGCF_009874135_15345 or CLOINNGCF_009874135_15350 or (CLOINNGCF_009874135_15345 and CLOINNGCF_009874135_15350) | -
L-aspartate transport via ABC system (periplasm) | L-Aspartate [periplasm] + ATP [cytosol] + H2O [cytosol] => ADP [cytosol] + L-Aspartate [cytosol] + H+ [cytosol] + Phosphate [cytosol] | several | 3.6.3.21 | CLOINNGCF_009874135_20995 | -
Succinate:aspartate antiporter (periplasm) | L-Aspartate [periplasm] + Succinate [cytosol] <=> L-Aspartate [cytosol] + Succinate [periplasm] | several | - | CLOINNGCF_009874135_21495 | -
Succinate:fumarate antiporter (periplasm) | Fumarate [periplasm] + Succinate [cytosol] <=> Fumarate [cytosol] + Succinate [periplasm] | several | - | CLOINNGCF_009874135_21495 | -
Succinate:malate antiporter (periplasm) | L-Malate [periplasm] + Succinate [cytosol] <=> L-Malate [cytosol] + Succinate [periplasm] | several | - | CLOINNGCF_009874135_21495 | -
Calcium transport via ABC system (periplasm) | ATP [cytosol] + Calcium [periplasm] + H2O [cytosol] => ADP [cytosol] + Calcium [cytosol] + H+ [cytosol] + Phosphate [cytosol] | several | 3.6.3.8 | CLOINNGCF_009874135_12260 | -
Cellobiose transport via PEPPyr PTS | Cellobiose [extracellular space] + Phosphoenolpyruvate [cytosol] => 6-Phospho-beta-D-glucosyl-(1,4)-D-glucose [cytosol] + Pyruvate [cytosol] | several | - | CLOINNGCF_009874135_14915 or CLOINNGCF_009874135_17510 or (CLOINNGCF_009874135_01755 and CLOINNGCF_009874135_01765) or (CLOINNGCF_009874135_12735 and CLOINNGCF_009874135_15375) or (CLOINNGCF_009874135_12735 and CLOINNGCF_009874135_14865 and CLOINNGCF_009874135_15375) or (CLOINNGCF_009874135_01765 and CLOINNGCF_009874135_09905 and CLOINNGCF_009874135_12735 and CLOINNGCF_009874135_14865 and CLOINNGCF_009874135_15375) or (CLOINNGCF_009874135_12735 and CLOINNGCF_009874135_14860 and CLOINNGCF_009874135_14865 and CLOINNGCF_009874135_15375 and CLOINNGCF_009874135_17505) | -
Co transport via diffusion (periplasm to cytosol) | Carbon monoxide [periplasm] <=> Carbon monoxide [cytosol] | several | - | none (spontaneous) | -
D-alanine transport via ABC peptide transporter | D-Alanine [periplasm] + ATP [cytosol] + H2O [cytosol] => ADP [cytosol] + D-Alanine [cytosol] + H+ [cytosol] + Phosphate [cytosol] | several | - | CLOINNGCF_009874135_01430 | -
Ethanol reversible transport via diffusion (periplasm) | Ethanol [periplasm] <=> Ethanol [cytosol] | several | - | none (spontaneous) | -
FAD transporter, periplasm | Flavin adenine dinucleotide oxidized [cytosol] => Flavin adenine dinucleotide oxidized [periplasm] | several | - | CLOINNGCF_009874135_15495 | -
Formaldehyde transport via diffusion (periplasm) | Formaldehyde [periplasm] <=> Formaldehyde [cytosol] | several | - | none (spontaneous) | -
Iron (II) transport via ABC system (GTP) (periplasm) | Fe2+ [periplasm] + GTP [cytosol] + H2O [cytosol] => Fe2+ [cytosol] + GDP [cytosol] + H+ [cytosol] + Phosphate [cytosol] | several | - | CLOINNGCF_009874135_10905 or CLOINNGCF_009874135_15115 | -
Iron (III) transport via ABC system (GTP) (periplasm) | Iron (Fe3+) [periplasm] + GTP [cytosol] + H2O [cytosol] => Iron (Fe3+) [cytosol] + GDP [cytosol] + H+ [cytosol] + Phosphate [cytosol] | several | - | CLOINNGCF_009874135_15115 | -
FMN transporter, periplasm | FMN C17H19N4O9P [cytosol] => FMN C17H19N4O9P [periplasm] | several | - | CLOINNGCF_009874135_15495 | -
Fructose transport via PEP:Pyr PTS (f6p generating) (periplasm) | D-Fructose [periplasm] + Phosphoenolpyruvate [cytosol] => D-Fructose 6-phosphate [cytosol] + Pyruvate [cytosol] | several | - | (CLOINNGCF_009874135_11135 and CLOINNGCF_009874135_19775) or (CLOINNGCF_009874135_16810 and CLOINNGCF_009874135_18560) or (CLOINNGCF_009874135_16810 and CLOINNGCF_009874135_19775) | -
D-fructose transport via PEP:Pyr PTS (periplasm) | D-Fructose [periplasm] + Phosphoenolpyruvate [cytosol] => D-Fructose 1-phosphate [cytosol] + Pyruvate [cytosol] | several | - | CLOINNGCF_009874135_01330 | -
Fumarate transport via proton symport (3 H) (periplasm) | Fumarate [periplasm] + 3 H+ [periplasm] => Fumarate [cytosol] + 3 H+ [cytosol] | several | - | CLOINNGCF_009874135_21495 | -
D-galactose transport via ABC system (periplasm) | ATP [cytosol] + D-Galactose [periplasm] + H2O [cytosol] => ADP [cytosol] + D-Galactose [cytosol] + H+ [cytosol] + Phosphate [cytosol] | several | 3.6.3.17 | CLOINNGCF_009874135_13170 or CLOINNGCF_009874135_13175 or (CLOINNGCF_009874135_08845 and CLOINNGCF_009874135_13175) or (CLOINNGCF_009874135_13170 and CLOINNGCF_009874135_13175) | -
D-glucose transport via ABC system (periplasm) | ATP [cytosol] + D-Glucose [periplasm] + H2O [cytosol] => ADP [cytosol] + D-Glucose [cytosol] + H+ [cytosol] + Phosphate [cytosol] | several | 3.6.3.17 | CLOINNGCF_009874135_13170 or CLOINNGCF_009874135_20495 or (CLOINNGCF_009874135_08845 and CLOINNGCF_009874135_13175) or (CLOINNGCF_009874135_13170 and CLOINNGCF_009874135_13175) | -
D-glucose transport via PEP:Pyr PTS (periplasm) | D-Glucose [periplasm] + Phosphoenolpyruvate [cytosol] => D-Glucose 6-phosphate [cytosol] + Pyruvate [cytosol] | several | - | CLOINNGCF_009874135_18480 or (CLOINNGCF_009874135_11135 and CLOINNGCF_009874135_19775) or (CLOINNGCF_009874135_16810 and CLOINNGCF_009874135_18560) or (CLOINNGCF_009874135_16810 and CLOINNGCF_009874135_19775) | -
Glycerol transport via channel (periplasm) | Glycerol [cytosol] <=> Glycerol [periplasm] | several | - | none (spontaneous) | -
Guanine transport in via proton symport (periplasm) | Guanine [periplasm] + H+ [periplasm] => Guanine [cytosol] + H+ [cytosol] | several | - | CLOINNGCF_009874135_21245 | -
H2O transport via diffusion (periplasm) | H2O [periplasm] <=> H2O [cytosol] | several | - | none (spontaneous) | -
Hydrogen transport diffusion (periplasm) | Hydrogen [periplasm] <=> Hydrogen [cytosol] | several | - | none (spontaneous) | -
H+/K+ gastric/non-gastric P-ATPase and ABC ATPase (periplasm) | ATP [cytosol] + H2O [cytosol] + Potassium [periplasm] => ADP [cytosol] + H+ [periplasm] + Potassium [cytosol] + Phosphate [cytosol] | several | 3.6.3.10, 3.6.3.12 | CLOINNGCF_009874135_06135 and CLOINNGCF_009874135_06140 | -
Hypoxanthine transport in via proton symport (periplasm) | H+ [periplasm] + Hypoxanthine [periplasm] => H+ [cytosol] + Hypoxanthine [cytosol] | several | - | CLOINNGCF_009874135_21245 | -
2-O-alpha-mannosyl-D-glycerate transport via PEP:Pyr PTS (periplasm) | 2(alpha-D-Mannosyl)-D-glycerate [periplasm] + Phosphoenolpyruvate [cytosol] => 2(alpha-D-Mannosyl-6-phosphate)-D-glycerate [cytosol] + Pyruvate [cytosol] | several | - | CLOINNGCF_009874135_01340 | -
Methanol reversible transport via diffusion (periplasm) | Methanol [periplasm] <=> Methanol [cytosol] | several | - | none (spontaneous) | -
Magnesium transport in via proton symport (periplasm) | H+ [periplasm] + Magnesium [periplasm] => H+ [cytosol] + Magnesium [cytosol] | several | - | CLOINNGCF_009874135_05070 | -
Manganese transport in via permease (no H+) | Manganese [cytosol] => Manganese [periplasm] | several | - | CLOINNGCF_009874135_18660 | -
Mannitol transport via PEP:Pyr PTS (periplasm) | D-Mannitol [periplasm] + Phosphoenolpyruvate [cytosol] => D-Mannitol 1-phosphate [cytosol] + Pyruvate [cytosol] | several | - | CLOINNGCF_009874135_14815 or (CLOINNGCF_009874135_11605 and CLOINNGCF_009874135_11850) or (CLOINNGCF_009874135_16650 and CLOINNGCF_009874135_16655) | -
Phosphatidate transport via ABC system (n-C16:0, periplasm) | ATP [cytosol] + H2O [cytosol] + 1,2-dihexadecanoyl-sn-glycerol 3-phosphate [cytosol] => ADP [cytosol] + H+ [cytosol] + 1,2-dihexadecanoyl-sn-glycerol 3-phosphate [periplasm] + Phosphate [cytosol] | several | - | CLOINNGCF_009874135_01020 or CLOINNGCF_009874135_09465 or CLOINNGCF_009874135_16080 | -
Phosphatidylglycerol transport via ABC system (n-C16:0, periplasm) | ATP [cytosol] + H2O [cytosol] + Phosphatidylglycerol (dihexadecanoyl, n-C16:0) [cytosol] => ADP [cytosol] + H+ [cytosol] + Phosphatidylglycerol (dihexadecanoyl, n-C16:0) [periplasm] + Phosphate [cytosol] | several | - | CLOINNGCF_009874135_01020 or CLOINNGCF_009874135_09465 or CLOINNGCF_009874135_16080 | -
Phosphatidylglycerophosphate transport via ABC system (n-C16:0, periplasm) | ATP [cytosol] + H2O [cytosol] + Phosphatidylglycerophosphate (dihexadecanoyl, n-C16:0) [cytosol] => ADP [cytosol] + H+ [cytosol] + Phosphatidylglycerophosphate (dihexadecanoyl, n-C16:0) [periplasm] + Phosphate [cytosol] | several | - | CLOINNGCF_009874135_01020 or CLOINNGCF_009874135_09465 or CLOINNGCF_009874135_16080 | -
L-Prolinylglycine (Pro-Gly) transport via ABC system (periplasm) | ATP [cytosol] + H2O [cytosol] + L-Prolinylglycine [periplasm] => ADP [cytosol] + H+ [cytosol] + Phosphate [cytosol] + L-Prolinylglycine [cytosol] | several | - | CLOINNGCF_009874135_15345 or CLOINNGCF_009874135_15350 or (CLOINNGCF_009874135_15345 and CLOINNGCF_009874135_15350) | -
Putrescine transport via ABC system (periplasm) | ATP [cytosol] + H2O [cytosol] + Putrescine [periplasm] => ADP [cytosol] + H+ [cytosol] + Phosphate [cytosol] + Putrescine [cytosol] | several | 3.6.3.31 | CLOINNGCF_009874135_20495 | -
R 3 Hydroxy acid transport diffusion C100   periplasm | 3 hydroxydecanoic acid [periplasm] <=> 3 hydroxydecanoic acid [cytosol] | several | - | - | -
R 3 Hydroxy acid transport diffusion C101   periplasm | 3 Hydroxy 4Z decenic acid [periplasm] <=> 3 Hydroxy 4Z decenic acid [cytosol] | several | - | - | -
Chromate transport via ABC system (periplasm) | ATP [cytosol] + Chromate [periplasm] + H2O [cytosol] => ADP [cytosol] + Chromate [cytosol] + H+ [cytosol] + Phosphate [cytosol] | several | - | CLOINNGCF_009874135_11945 or CLOINNGCF_009874135_19505 | -
Chromate transport out via proton antiport (cytoplasm to periplasm) | Chromate [cytosol] + H+ [periplasm] => Chromate [periplasm] + H+ [cytosol] | several | - | CLOINNGCF_009874135_17400 | -
L-cysteine export via ABC system (cytoplasm to periplasm) | ATP [cytosol] + L-Cysteine [cytosol] + H2O [cytosol] => ADP [cytosol] + L-Cysteine [periplasm] + H+ [cytosol] + Phosphate [cytosol] | several | 3.6.3.21 | CLOINNGCF_009874135_10560 | -
L-cysteine uptake via ABC system (periplasm) | ATP [cytosol] + L-Cysteine [periplasm] + H2O [cytosol] => ADP [cytosol] + L-Cysteine [cytosol] + H+ [cytosol] + Phosphate [cytosol] | several | 3.6.3.21 | CLOINNGCF_009874135_05405 or CLOINNGCF_009874135_12110 | -
L-cysteine export via facilitated transport | L-Cysteine [cytosol] => L-Cysteine [periplasm] | several | - | CLOINNGCF_009874135_18940 or CLOINNGCF_009874135_21655 | -
Glycine betaine transport via ABC system (periplasm) | ATP [cytosol] + Glycine betaine [periplasm] + H2O [cytosol] => ADP [cytosol] + Glycine betaine [cytosol] + H+ [cytosol] + Phosphate [cytosol] | several | - | CLOINNGCF_009874135_01140 or CLOINNGCF_009874135_04500 | -
Glycine betaine transport via proton antiport (periplasm) | Glycine betaine [cytosol] + H+ [periplasm] => Glycine betaine [periplasm] + H+ [cytosol] | several | - | - | -
Glutathione export via ABC system (cytoplasm to periplasm) | ATP [cytosol] + Reduced glutathione [cytosol] + H2O [cytosol] => ADP [cytosol] + Reduced glutathione [periplasm] + H+ [cytosol] + Phosphate [cytosol] | several | - | CLOINNGCF_009874135_06270 or CLOINNGCF_009874135_10560 | -
Reduced glutathione via ABC system (periplasm) | ATP [cytosol] + Reduced glutathione [periplasm] + H2O [cytosol] => ADP [cytosol] + Reduced glutathione [cytosol] + H+ [cytosol] + Phosphate [cytosol] | several | - | CLOINNGCF_009874135_15350 | -
L-valine transport via ABC system (periplasm) | ATP [cytosol] + H2O [cytosol] + L-Valine [periplasm] => ADP [cytosol] + H+ [cytosol] + Phosphate [cytosol] + L-Valine [cytosol] | several | - | CLOINNGCF_009874135_01430 or CLOINNGCF_009874135_01435 or (CLOINNGCF_009874135_01430 and CLOINNGCF_009874135_01435) or (CLOINNGCF_009874135_01435 and CLOINNGCF_009874135_01445) or (CLOINNGCF_009874135_01430 and CLOINNGCF_009874135_01435 and CLOINNGCF_009874135_01445) | -
L-valine transport out via proton antiport (periplasm) | H+ [periplasm] + L-Valine [cytosol] => H+ [cytosol] + L-Valine [periplasm] | several | - | CLOINNGCF_009874135_11535 | -
L-valine reversible transport via proton symport (periplasm) | H+ [periplasm] + L-Valine [periplasm] => H+ [cytosol] + L-Valine [cytosol] | several | - | CLOINNGCF_009874135_11535 | -